AGORA 1.03 Enterococcus faecalis TX0104: Arginine and proline metabolism
Organism: Enterococcus faecalis TX0104
12 reactions and 19 genes.

1. Agmantine deiminase (AGMD)
   agmatinium(2+) + H2O -> N-Carbamoylputrescine + Ammonium  (cytosol)
   Genes: 491074.3.peg.1257

2. Arginine deiminase (ARGDA)
   L-argininium(1+) + H2O -> L-citrulline + Ammonium  (cytosol)
   Genes: 491074.3.peg.2103

3. Carbamate kinase (CBMK)
   ATP + CO2 + Ammonium -> ADP + Carbamoyl phosphate + 2 H+  (cytosol)
   Genes: 491074.3.peg.1258 or 491074.3.peg.2101 or 491074.3.peg.2412 or 491074.3.peg.861

4. L-Erythro-4-Hydroxyglutamate:2-Oxoglutarate Aminotransferase (EHGLAT), EC 2.6.1.23
   2-Oxoglutarate + erythro-4-hydroxy-L-glutamate(1-) -> 4-hydroxy-2-oxoglutarate(2-) + L-glutamate(1-)  (cytosol)
   Genes: 491074.3.peg.1015 or 491074.3.peg.12 or 491074.3.peg.1938

5. 2-dehydro-3-deoxy-phosphogluconate aldolase (DDPGA), EC 4.1.3.16, 4.1.3.42
   4-hydroxy-2-oxoglutarate(2-) <-> glyoxylate + pyruvate  (cytosol)
   Genes: 491074.3.peg.1798 or 491074.3.peg.2277 or 491074.3.peg.2447 or 491074.3.peg.2666

6. glutamate 5-kinase (GLU5K), EC 2.7.2.11
   ATP + L-glutamate(1-) -> ADP + L-Glutamate 5-phosphate  (cytosol)
   Genes: 491074.3.peg.2163

7. Glutamate-5-semialdehyde dehydrogenase, reversible (G5SDr)
   L-Glutamate 5-phosphate + H+ + NADPH <-> L-Glutamate 5-semialdehyde + NADP+ + phosphate  (cytosol)
   Genes: 491074.3.peg.2164

8. methylthioadenosine nucleosidase (MTAN), EC 3.2.2.16, 3.2.2.9
   5-Methylthioadenosine + H2O -> 5-Methylthio-D-ribose + Adenine  (cytosol)
   Genes: 491074.3.peg.1126

9. ornithine cyclodeaminase (ORNCD), EC 4.3.1.12
   Ornithine -> Ammonium + L-proline  (cytosol)
   Genes: 491074.3.peg.1469

10. L-ProlineNADP+ 5-oxidoreductase (P5CRyr)
   NADP+ + L-proline <-> 1-Pyrroline-5-carboxylate + 2 H+ + NADPH  (cytosol)
   Genes: 491074.3.peg.2006 or 491074.3.peg.973

11. L-ProlineNAD+ 5-Oxidoreductase (PRO1x), EC 1.5.1.2, 1.5.99.8
   NAD+ + L-proline -> 1-Pyrroline-5-carboxylate + 2 H+ + NADH  (cytosol)
   Genes: 491074.3.peg.2006 or 491074.3.peg.973

12. ornithine transaminase (ORNTA), EC 2.6.1.13
   2-Oxoglutarate + Ornithine -> L-Glutamate 5-semialdehyde + L-glutamate(1-)  (cytosol)

Genes: 491074.3.peg.1257, 491074.3.peg.2103, 491074.3.peg.1258, 491074.3.peg.2101, 491074.3.peg.2412, 491074.3.peg.861, 491074.3.peg.1798, 491074.3.peg.2277, 491074.3.peg.2447, 491074.3.peg.2666, 491074.3.peg.1015, 491074.3.peg.12, 491074.3.peg.1938, 491074.3.peg.2164, 491074.3.peg.2163, 491074.3.peg.1126, 491074.3.peg.1469, 491074.3.peg.2006, 491074.3.peg.973